Aminosugar metabolism in Streptococcus mutans TCI 169
Subsystem of AGORA2 Streptococcus mutans TCI 169, a genome-scale metabolic model of Streptococcus mutans TCI 169, version 2.01. It holds 14 reactions and 22 genes.

reaction | equation | compartment | EC | gene rule | PMID
ACGAMK: N-Acetylglucosamine Kinase | N-acetyl-D-glucosamine + ATP => N-acetyl-D-glucosamine 6-phosphate(2-) + ADP + H+ | cytosol | 2.7.1.59 | - | -
ACGAMPM: Phosphoacetylglucosamine Mutase | N-acetyl-D-glucosamine 6-phosphate(2-) <=> N-Acetyl-D-glucosamine 1-phosphate | cytosol | 5.4.2.3 | WP_002263210.1 or K91_RS0105595 | -
UAGDP: UDP-N-Acetylglucosamine Diphosphorylase | N-Acetyl-D-glucosamine 1-phosphate + H+ + UTP => Diphosphate + UDP-N-acetyl-alpha-D-glucosamine(2-) | cytosol | 2.7.7.23 | (K91_RS0107395 and K91_RS0107395) or (I6L88_RS02030 or K91_RS0106970) | -
UAG2E: UDP-N-acetylglucosamine 2-epimerase | UDP-N-acetyl-alpha-D-glucosamine(2-) <=> UDP-N-acetyl-D-mannosamine | cytosol | 5.1.3.14 | wecB or WP_019319480.1 or K91_RS0106520 | -
UACMAMAT: beta-1,4-N-acetylmannosaminyltransferase | UDP-N-acetyl-D-mannosamine + Undecaprenyl diphospho N-acetyl-glucosamine <=> N-Acetyl-beta-D-mannosaminyl-1,4-N-acetyl-D- glucosaminyldiphosphoundecaprenol + H+ + UDP | cytosol | 2.4.1.187 | - | -
UAG2EMA: UDP-N-acetyl-D-glucosamine 2-epimerase (Hydrolysis) | H2O + UDP-N-acetyl-alpha-D-glucosamine(2-) <=> N-acetyl-D-mannosamine + H+ + UDP | cytosol | 3.2.1.183, 5.1.3.14, 5.1.3.7 | WP_019319480.1 or wecB or K91_RS0106520 | -
ACNAMS: N-acetylneuraminate synthase | N-acetyl-D-mannosamine + H2O + Phosphoenolpyruvate => N-acetylneuraminate + phosphate | cytosol | 2.5.1.56, 4.1.3.19 | WP_002279827.1 | -
UAG4E: UDP-N-Acetylglucosamine 4-Epimerase | UDP-N-acetyl-alpha-D-glucosamine(2-) <=> UDP-N-acetyl-D-galactosamine(2-) | cytosol | 5.1.3.7 | K91_RS0104000 or WP_019805691.1 or K91_RS0109295 | -
UAGCVT_r: UDP-N-acetylglucosamine 1-carboxyvinyltransferase (EC 2.5.1.7) | Phosphoenolpyruvate + UDP-N-acetyl-alpha-D-glucosamine(2-) <=> phosphate + UDP-N-acetyl-3-O-(1-carboxyvinyl)-D-glucosamine | cytosol | 2.5.1.7 | murA or WP_002266964.1 or K91_RS0107120 or K91_RS0106905 | -
AGDC: N-Acetylglucosamine-6-Phosphate Deacetylase | N-acetyl-D-glucosamine 6-phosphate(2-) + H2O => Acetate + D-Glucosamine 6-phosphate | cytosol | 3.5.1.25 | WP_011074509.1 or K91_RS0101955 | -
G6PDA: Glucosamine-6-Phosphate Deaminase | D-Glucosamine 6-phosphate + H2O => D-Fructose 6-phosphate + Ammonium | cytosol | 3.5.99.6 | K91_RS0102855 or WP_019313897.1 | -
GF6PTA: Glutamine-Fructose-6-Phosphate Transaminase | D-Fructose 6-phosphate + L-glutamine => D-Glucosamine 6-phosphate + L-glutamate | cytosol | 2.6.1.16 | K91_RS0105365 or K91_RS0108195 | -
ACNAM9PL: N-Acetylneuraminate 9-Phosphate Pyruvate-Lyase (Pyruvate-Phosphorylating) | N-acetyl-D-mannosamine 6-phosphate(2-) + H2O + Phosphoenolpyruvate => N-Acetylneuraminate 9-phosphate + phosphate | cytosol | 2.5.1.57 | WP_002279827.1 | -
G4E: UDPglucosamine 4-epimerase | UDP-glucosamine <=> UDP-galactosamine | cytosol | - | K91_RS0109295 or WP_019805691.1 or K91_RS0104000 | -

Genes: WP_002263210.1, K91_RS0105595, WP_002279827.1, WP_011074509.1, K91_RS0101955, K91_RS0109295, WP_019805691.1, K91_RS0104000, K91_RS0102855, WP_019313897.1, K91_RS0105365, K91_RS0108195, wecB, WP_019319480.1, K91_RS0106520, murA, WP_002266964.1, K91_RS0107120, K91_RS0106905, K91_RS0107395, I6L88_RS02030, K91_RS0106970